MetaCyc:trans-zeatin biosynthesis in an organism or community that the file does not name
Subsystem of Model Exported from COBRA Toolbox (emilpaulitz/PCM), a genome-scale metabolic model of an organism or community that the file does not name. It holds 3 reactions and 1 gene.

reaction | equation | compartment | EC | gene rule | PMID
R04038: 2-isopentenyl-diphosphate:AMP delta2-isopentenyltransferase | Adenosine 5-monophosphate + 2 H+, proton + Dimethylallyl_diphosphate + 0.447201 prot_standard => Diphosphate, Pyrophosphate + N6-Prenyladenosine 5'-phosphate | chloroplast | 2.5.1.27 | - | -
R08051: dimethylallyl-diphosphate:ATP dimethylallyltransferase | Adenosine 5-triphosphate + 4 H+, proton + Dimethylallyl_diphosphate + 1.21599 prot_G00261 => Diphosphate, Pyrophosphate + N6-Prenyladenosine 5'-triphosphate | chloroplast | 2.5.1.112 | ATN13_1G33170 | -
R08052: dimethylallyl-diphosphate:ADP dimethylallyltransferase | Adenosine 5-diphosphate + 3 H+, proton + Dimethylallyl_diphosphate + 1.11093 prot_G00261 => Diphosphate, Pyrophosphate + N6-Prenyladenosine 5'-diphosphate | chloroplast | 2.5.1.112 | ATN13_1G33170 | -